A KEGG organism pathway
Organism: Kueselia aquadivae (Prokaryotes > Bacteria > Planctomycetota > Kueselia)
Projected from a reference pathway through KEGG orthologs, so not all of it need apply to this organism.
Only part of this genome's gene assignments is listed here.

Reactions
  Sulfate => Adenylyl sulfate. ATP + Sulfate <=> Diphosphate + Adenylyl sulfate (R00529, EC 2.7.7.4). Catalysed by sulfate adenylyltransferase subunit 2: cysD (EP7_001886).

This pathway is Sulfur cycle - Kueselia aquadivae.
KEGG pathway kad01320
Class: Pathway map
